A KEGG organism pathway
Organism: Pantoea vagans FDAARGOS_160 (Prokaryotes > Bacteria > Enterobacteria > Pantoea) (part 3 of 9)
Genes are placed on KEGG's reference pathway by orthology. The organism may not use every step.

## Reaction sequence 17
5) 2-Polyprenyl-6-hydroxyphenol <=> 2-Polyprenyl-6-methoxyphenol. 2-Polyprenyl-6-hydroxyphenol + S-Adenosyl-L-methionine <=> 2-Polyprenyl-6-methoxyphenol + S-Adenosyl-L-homocysteine (R08769, EC 2.1.1.222). Catalysed by 2-polyprenyl-6-hydroxyphenyl methylase / 3-demethylubiquinone-9 3-methyltransferase: AL522_17460.
6) 2-Polyprenyl-6-methoxyphenol <=> 2-Methoxy-6-all-trans-polyprenyl-1,4-benzoquinol. 2-Polyprenyl-6-methoxyphenol + Oxygen <=> 2-Methoxy-6-all-trans-polyprenyl-1,4-benzoquinol + H2O (R12658, EC 1.14.13.-). Catalysed by 2-octaprenyl-6-methoxyphenol hydroxylase: AL522_19815.
7) 2-Methoxy-6-all-trans-polyprenyl-1,4-benzoquinol <=> 5-Methoxy-2-methyl-3-(all-trans-polyprenyl)benzene-1,4-diol. S-Adenosyl-L-methionine + 2-Methoxy-6-all-trans-polyprenyl-1,4-benzoquinol <=> S-Adenosyl-L-homocysteine + 5-Methoxy-2-methyl-3-(all-trans-polyprenyl)benzene-1,4-diol (R09737, EC 2.1.1.201). Catalysed by demethylmenaquinone methyltransferase / 2-methoxy-6-polyprenyl-1,4-benzoquinol methylase: AL522_05280.
8) 5-Methoxy-2-methyl-3-(all-trans-polyprenyl)benzene-1,4-diol <=> 3-Demethylubiquinol. 5-Methoxy-2-methyl-3-(all-trans-polyprenyl)benzene-1,4-diol + Reduced acceptor + Oxygen <=> 3-Demethylubiquinol + Acceptor + H2O (R12067, EC 1.14.99.60). Catalysed by 3-demethoxyubiquinol 3-hydroxylase: AL522_09865.
9) 3-Demethylubiquinol <=> Ubiquinol. S-Adenosyl-L-methionine + 3-Demethylubiquinol <=> S-Adenosyl-L-homocysteine + Ubiquinol (R12657, EC 2.1.1.64). Catalysed by 2-polyprenyl-6-hydroxyphenyl methylase / 3-demethylubiquinone-9 3-methyltransferase: AL522_17460.

## Reaction sequence 18
1) D-Glyceraldehyde 3-phosphate + Pyruvate <=> 1-Deoxy-D-xylulose 5-phosphate. Pyruvate + D-Glyceraldehyde 3-phosphate <=> 1-Deoxy-D-xylulose 5-phosphate + CO2 (R05636, EC 2.2.1.7). Catalysed by 1-deoxy-D-xylulose-5-phosphate synthase: AL522_09130.
2) 1-Deoxy-D-xylulose 5-phosphate <=> 2-C-Methyl-D-erythritol 4-phosphate. 2-C-Methyl-D-erythritol 4-phosphate + NADP+ <=> 1-Deoxy-D-xylulose 5-phosphate + NADPH + H+ (R05688, EC 1.1.1.267). Catalysed by 1-deoxy-D-xylulose-5-phosphate reductoisomerase: AL522_07980.
3) 2-C-Methyl-D-erythritol 4-phosphate <=> 4-(Cytidine 5'-diphospho)-2-C-methyl-D-erythritol. 2-C-Methyl-D-erythritol 4-phosphate + CTP <=> 4-(Cytidine 5'-diphospho)-2-C-methyl-D-erythritol + Diphosphate (R05633, EC 2.7.7.60). Catalysed by 2-C-methyl-D-erythritol 4-phosphate cytidylyltransferase: AL522_19325.
4) 4-(Cytidine 5'-diphospho)-2-C-methyl-D-erythritol <=> 2-Phospho-4-(cytidine 5'-diphospho)-2-C-methyl-D-erythritol. 4-(Cytidine 5'-diphospho)-2-C-methyl-D-erythritol + ATP <=> 2-Phospho-4-(cytidine 5'-diphospho)-2-C-methyl-D-erythritol + ADP (R05634, EC 2.7.1.148). Catalysed by 4-diphosphocytidyl-2-C-methyl-D-erythritol kinase: AL522_12610.
5) 2-Phospho-4-(cytidine 5'-diphospho)-2-C-methyl-D-erythritol <=> 2-C-Methyl-D-erythritol 2,4-cyclodiphosphate. 2-Phospho-4-(cytidine 5'-diphospho)-2-C-methyl-D-erythritol <=> 2-C-Methyl-D-erythritol 2,4-cyclodiphosphate + CMP (R05637, EC 4.6.1.12). Catalysed by 2-C-methyl-D-erythritol 2,4-cyclodiphosphate synthase: AL522_19320.
6) 2-C-Methyl-D-erythritol 2,4-cyclodiphosphate <=> 1-Hydroxy-2-methyl-2-butenyl 4-diphosphate. 2-C-Methyl-D-erythritol 2,4-cyclodiphosphate + 2 Reduced ferredoxin <=> 1-Hydroxy-2-methyl-2-butenyl 4-diphosphate + H2O + 2 Oxidized ferredoxin (R08689, EC 1.17.7.1). Catalysed by (E)-4-hydroxy-3-methylbut-2-enyl-diphosphate synthase: AL522_18435. Alternatively: 1-Hydroxy-2-methyl-2-butenyl 4-diphosphate + H2O + Oxidized flavodoxin <=> 2-C-Methyl-D-erythritol 2,4-cyclodiphosphate + Reduced flavodoxin (R10859, EC 1.17.7.3). Catalysed by (E)-4-hydroxy-3-methylbut-2-enyl-diphosphate synthase: AL522_18435.
7) 1-Hydroxy-2-methyl-2-butenyl 4-diphosphate <=> Isopentenyl diphosphate. 1-Hydroxy-2-methyl-2-butenyl 4-diphosphate + 2 Reduced ferredoxin + 2 H+ <=> Isopentenyl diphosphate + 2 Oxidized ferredoxin + H2O (R05884, EC 1.17.7.4). Catalysed by 4-hydroxy-3-methylbut-2-en-1-yl diphosphate reductase: AL522_07380.
8) Isopentenyl diphosphate <=> Dimethylallyl diphosphate (R01123, EC 5.3.3.2). Catalysed by isopentenyl-diphosphate Delta-isomerase: AL522_10465.

## Reaction sequence 19
1) ADP <=> dADP. dADP + Thioredoxin disulfide + H2O <=> Thioredoxin + ADP (R02017, EC 1.17.4.1). Catalysed by ribonucleoside-diphosphate reductase alpha chain: AL522_17465, AL522_18995; ribonucleoside-diphosphate reductase beta chain: AL522_17470, nrdF (AL522_19000).
2) dADP <=> dATP. ATP + dADP <=> ADP + dATP (R01137, EC 2.7.4.6). Catalysed by nucleoside-diphosphate kinase: AL522_18455.
3) New starting compound: GDP <=> dGDP. dGDP + Thioredoxin disulfide + H2O <=> GDP + Thioredoxin (R02019, EC 1.17.4.1). Catalysed by ribonucleoside-diphosphate reductase alpha chain: AL522_17465, AL522_18995; ribonucleoside-diphosphate reductase beta chain: AL522_17470, nrdF.
4) dGDP <=> dGTP. ATP + dGDP <=> ADP + dGTP (R01857, EC 2.7.4.6). Catalysed by nucleoside-diphosphate kinase: AL522_18455.
5) New starting compound: CDP <=> dCDP. dCDP + Thioredoxin disulfide + H2O <=> Thioredoxin + CDP (R02024, EC 1.17.4.1). Catalysed by ribonucleoside-diphosphate reductase alpha chain: AL522_17465, AL522_18995; ribonucleoside-diphosphate reductase beta chain: AL522_17470, nrdF.
6) dCDP <=> dCTP. ATP + dCDP <=> ADP + dCTP (R02326, EC 2.7.4.6). Catalysed by nucleoside-diphosphate kinase: AL522_18455.
7) New starting compound: UDP <=> dUDP. dUDP + Thioredoxin disulfide + H2O <=> Thioredoxin + UDP (R02018, EC 1.17.4.1). Catalysed by ribonucleoside-diphosphate reductase alpha chain: AL522_17465, AL522_18995; ribonucleoside-diphosphate reductase beta chain: AL522_17470, nrdF.
8) dUDP <=> dUTP. ATP + dUDP <=> ADP + dUTP (R02331, EC 2.7.4.6). Catalysed by nucleoside-diphosphate kinase: AL522_18455.

## Reaction sequence 20
1) Oxaloacetate <=> Phosphoenolpyruvate. ATP + Oxaloacetate <=> ADP + Phosphoenolpyruvate + CO2 (R00341, EC 4.1.1.49). Catalysed by phosphoenolpyruvate carboxykinase (ATP): pckA (AL522_21905).
2) Phosphoenolpyruvate <=> 2-Phospho-D-glycerate. Reaction R00658 (AL522_00070, AL522_19395), as in step 9 of reaction sequence 12.
3) 2-Phospho-D-glycerate <=> 3-Phospho-D-glycerate. Reaction R01518 (gpmA, AL522_10200, AL522_07270), as in step 8 of reaction sequence 12.
4) 3-Phospho-D-glycerate <=> 3-Phospho-D-glyceroyl phosphate. Reaction R01512 (AL522_19880), as in step 7 of reaction sequence 12.
5) 3-Phospho-D-glyceroyl phosphate <=> D-Glyceraldehyde 3-phosphate. Reaction R01061 (AL522_14990), as in step 6 of reaction sequence 12.
6) D-Glyceraldehyde 3-phosphate <=> Glycerone phosphate. Reaction R01015 (AL522_03930), as in step 5 of reaction sequence 12.
7) Glycerone phosphate + D-Glyceraldehyde 3-phosphate <=> D-Fructose 1,6-bisphosphate. Reaction R01068 (AL522_13730, AL522_19875), as in step 4 of reaction sequence 12.
8) D-Fructose 1,6-bisphosphate <=> D-Fructose 6-phosphate. D-Fructose 1,6-bisphosphate + H2O <=> D-Fructose 6-phosphate + Orthophosphate (R00762, EC 3.1.3.11). Catalysed by fructose-1,6-bisphosphatase II: glpX (AL522_03905); fructose-1,6-bisphosphatase I: AL522_20970.

## Reaction sequence 21
1) L-Glutamyl-tRNA(Glu) <=> (S)-4-Amino-5-oxopentanoate. Reaction R04109 (AL522_12620), as in step 2 of reaction sequence 9.
2) (S)-4-Amino-5-oxopentanoate <=> 5-Aminolevulinate. Reaction R02272 (hemL), as in step 3 of reaction sequence 9.
3) 5-Aminolevulinate <=> Porphobilinogen. Reaction R00036 (AL522_22320), as in step 4 of reaction sequence 9.
4) Porphobilinogen <=> Hydroxymethylbilane. Reaction R00084 (AL522_05140), as in step 5 of reaction sequence 9.
5) Hydroxymethylbilane <=> Uroporphyrinogen III. Reaction R03165 (AL522_05135), as in step 6 of reaction sequence 9.
6) Uroporphyrinogen III <=> Precorrin 2. 2 S-Adenosyl-L-methionine + Uroporphyrinogen III <=> 2 S-Adenosyl-L-homocysteine + Precorrin 2 (R03194, EC 2.1.1.107). Catalysed by uroporphyrin-III C-methyltransferase / precorrin-2 dehydrogenase / sirohydrochlorin ferrochelatase: cobA (AL522_19355), cobA (AL522_21805); uroporphyrin-III C-methyltransferase: cobA (AL522_12735); uroporphyrin-III C-methyltransferase: AL522_05130.
7) Precorrin 2 <=> Sirohydrochlorin. Precorrin 2 + NAD+ <=> Sirohydrochlorin + NADH + H+ (R03947, EC 1.3.1.76). Catalysed by uroporphyrin-III C-methyltransferase / precorrin-2 dehydrogenase / sirohydrochlorin ferrochelatase: cobA.
8) Sirohydrochlorin <=> Siroheme. Siroheme + 2 H+ <=> Fe2+ + Sirohydrochlorin (R02864, EC 4.99.1.4). Catalysed by uroporphyrin-III C-methyltransferase / precorrin-2 dehydrogenase / sirohydrochlorin ferrochelatase: cobA.

## Reaction sequence 22
1) Chorismate <=> 4-Hydroxybenzoate. Reaction R01302 (AL522_05675), as in step 1 of reaction sequence 17.
2) 4-Hydroxybenzoate + all-trans-Polyprenyl diphosphate <=> 4-Hydroxy-3-polyprenylbenzoate. Reaction R05000 (ubiA), as in step 2 of reaction sequence 17.
3) 4-Hydroxy-3-polyprenylbenzoate <=> 2-Polyprenylphenol. Reaction R04985 (AL522_05325, AL522_17640, AL522_22420), as in step 3 of reaction sequence 17.
4) 2-Polyprenylphenol <=> 2-Polyprenyl-6-hydroxyphenol. 2-Polyprenylphenol + Prephenate + Acceptor <=> 2-Polyprenyl-6-hydroxyphenol + Phenylpyruvate + CO2 + Reduced acceptor (R13439, EC 1.97.1.15). Catalysed by 2-(all-trans-polyprenyl)phenol 6-hydroxylase (prephenate) UbiU: AL522_06580; 2-(all-trans-polyprenyl)phenol 6-hydroxylase (prephenate) UbiV: AL522_06575.
5) 2-Polyprenyl-6-hydroxyphenol <=> 2-Polyprenyl-6-methoxyphenol. Reaction R08769 (AL522_17460), as in step 5 of reaction sequence 17.
6) 2-Polyprenyl-6-methoxyphenol <=> 2-Methoxy-6-all-trans-polyprenyl-1,4-benzoquinol. 2-Polyprenyl-6-methoxyphenol + Prephenate + Acceptor <=> 2-Methoxy-6-all-trans-polyprenyl-1,4-benzoquinol + Phenylpyruvate + CO2 + Reduced acceptor (R13440, EC 1.97.1.15). Catalysed by 2-(all-trans-polyprenyl)phenol 6-hydroxylase (prephenate) UbiU: AL522_06580; 2-(all-trans-polyprenyl)phenol 6-hydroxylase (prephenate) UbiV: AL522_06575.
7) 2-Methoxy-6-all-trans-polyprenyl-1,4-benzoquinol <=> 5-Methoxy-2-methyl-3-(all-trans-polyprenyl)benzene-1,4-diol. Reaction R09737 (AL522_05280), as in step 7 of reaction sequence 17.
8) 5-Methoxy-2-methyl-3-(all-trans-polyprenyl)benzene-1,4-diol <=> 3-Demethylubiquinol. 5-Methoxy-2-methyl-3-(all-trans-polyprenyl)benzene-1,4-diol + Prephenate + Acceptor <=> 3-Demethylubiquinol + Phenylpyruvate + CO2 + Reduced acceptor (R13441, EC 1.97.1.15). Catalysed by 2-(all-trans-polyprenyl)phenol 6-hydroxylase (prephenate) UbiU: AL522_06580; 2-(all-trans-polyprenyl)phenol 6-hydroxylase (prephenate) UbiV: AL522_06575.
9) 3-Demethylubiquinol <=> Ubiquinol. Reaction R12657 (AL522_17460), as in step 9 of reaction sequence 17.

## Reaction sequence 23
1) GTP <=> Formamidopyrimidine nucleoside triphosphate. Reaction R00428 (AL522_17050), as in step 1 of reaction sequence 4.
2) Formamidopyrimidine nucleoside triphosphate <=> 2,5-Diaminopyrimidine nucleoside triphosphate. Reaction R05046 (AL522_17050), as in step 2 of reaction sequence 4.
3) 2,5-Diaminopyrimidine nucleoside triphosphate <=> 2,5-Diamino-6-(5'-triphosphoryl-3',4'-trihydroxy-2'-oxopentyl)-amino-4-oxopyrimidine. Reaction R05048 (AL522_17050), as in step 3 of reaction sequence 4.
4) 2,5-Diamino-6-(5'-triphosphoryl-3',4'-trihydroxy-2'-oxopentyl)-amino-4-oxopyrimidine <=> 7,8-Dihydroneopterin 3'-triphosphate. Reaction R04639 (AL522_17050), as in step 4 of reaction sequence 4.
5) 7,8-Dihydroneopterin 3'-triphosphate <=> 6-Carboxy-5,6,7,8-tetrahydropterin. 7,8-Dihydroneopterin 3'-triphosphate + H2O <=> 6-Carboxy-5,6,7,8-tetrahydropterin + Acetaldehyde + Triphosphate (R09959, EC 4.1.2.50). Catalysed by 6-pyruvoyltetrahydropterin/6-carboxytetrahydropterin synthase: queD (AL522_19385).
6) 6-Carboxy-5,6,7,8-tetrahydropterin <=> 7-Carboxy-7-carbaguanine. 6-Carboxy-5,6,7,8-tetrahydropterin <=> 7-Carboxy-7-carbaguanine + Ammonia (R10002, EC 4.3.99.3). Catalysed by 7-carboxy-7-deazaguanine synthase: AL522_19390.
7) 7-Carboxy-7-carbaguanine <=> 7-Cyano-7-carbaguanine. 2 ATP + Ammonia + 7-Carboxy-7-carbaguanine <=> 2 AMP + 2 Diphosphate + 7-Cyano-7-carbaguanine (R09978, EC 6.3.4.20). Catalysed by 7-cyano-7-deazaguanine synthase: AL522_09250.
8) 7-Cyano-7-carbaguanine <=> 7-Aminomethyl-7-carbaguanine. 7-Aminomethyl-7-carbaguanine + 2 NADP+ <=> 7-Cyano-7-carbaguanine + 2 NADPH + 2 H+ (R07605, EC 1.7.1.13). Catalysed by 7-cyano-7-deazaguanine reductase: AL522_19540.

## Reaction sequence 24
1) Phosphoenolpyruvate + D-Erythrose 4-phosphate <=> 2-Dehydro-3-deoxy-D-arabino-heptonate 7-phosphate. Phosphoenolpyruvate + D-Erythrose 4-phosphate + H2O <=> 2-Dehydro-3-deoxy-D-arabino-heptonate 7-phosphate + Orthophosphate (R01826, EC 2.5.1.54). Catalysed by 3-deoxy-7-phosphoheptulonate synthase: AL522_10195, AL522_13000, AL522_19130.
2) 2-Dehydro-3-deoxy-D-arabino-heptonate 7-phosphate <=> 3-Dehydroquinate. 2-Dehydro-3-deoxy-D-arabino-heptonate 7-phosphate <=> 3-Dehydroquinate + Orthophosphate (R03083, EC 4.2.3.4). Catalysed by 3-dehydroquinate synthase: AL522_21835.
3) 3-Dehydroquinate <=> 3-Dehydroshikimate. 3-Dehydroquinate <=> 3-Dehydroshikimate + H2O (R03084, EC 4.2.1.10). Catalysed by 3-dehydroquinate dehydratase II: aroQ (AL522_21305).
4) 3-Dehydroshikimate <=> Shikimate. Shikimate + NADP+ <=> 3-Dehydroshikimate + NADPH + H+ (R02413, EC 1.1.1.25). Catalysed by shikimate dehydrogenase: AL522_21410.
5) Shikimate <=> Shikimate 3-phosphate. ATP + Shikimate <=> ADP + Shikimate 3-phosphate (R02412, EC 2.7.1.71). Catalysed by shikimate kinase: AL522_08555, AL522_21840.
6) Shikimate 3-phosphate <=> 5-O-(1-Carboxyvinyl)-3-phosphoshikimate. Phosphoenolpyruvate + Shikimate 3-phosphate <=> Orthophosphate + 5-O-(1-Carboxyvinyl)-3-phosphoshikimate (R03460, EC 2.5.1.19). Catalysed by 3-phosphoshikimate 1-carboxyvinyltransferase: aroA (AL522_10960).
7) 5-O-(1-Carboxyvinyl)-3-phosphoshikimate <=> Chorismate. 5-O-(1-Carboxyvinyl)-3-phosphoshikimate <=> Chorismate + Orthophosphate (R01714, EC 4.2.3.5). Catalysed by chorismate synthase: AL522_17745.

## Reaction sequence 25
1) D-Erythrose 4-phosphate <=> 4-Phospho-D-erythronate. D-Erythrose 4-phosphate + NAD+ + H2O <=> 4-Phospho-D-erythronate + NADH + H+ (R01825, EC 1.2.1.72). Catalysed by D-erythrose 4-phosphate dehydrogenase: AL522_19885.
2) 4-Phospho-D-erythronate <=> 2-Oxo-3-hydroxy-4-phosphobutanoate. 4-Phospho-D-erythronate + NAD+ <=> 2-Oxo-3-hydroxy-4-phosphobutanoate + NADH + H+ (R04210, EC 1.1.1.290). Catalysed by erythronate-4-phosphate dehydrogenase: AL522_17685.
3) 2-Oxo-3-hydroxy-4-phosphobutanoate <=> O-Phospho-4-hydroxy-L-threonine. O-Phospho-4-hydroxy-L-threonine + 2-Oxoglutarate <=> 2-Oxo-3-hydroxy-4-phosphobutanoate + L-Glutamate (R05085, EC 2.6.1.52). Catalysed by phosphoserine aminotransferase: AL522_10955.
4) O-Phospho-4-hydroxy-L-threonine <=> 2-Amino-3-oxo-4-phosphonooxybutyrate. O-Phospho-4-hydroxy-L-threonine + NAD+ <=> 2-Amino-3-oxo-4-phosphonooxybutyrate + NADH + H+ (R05681, EC 1.1.1.262). Catalysed by 4-hydroxythreonine-4-phosphate dehydrogenase: pdxA (AL522_07430).
5) 2-Amino-3-oxo-4-phosphonooxybutyrate <=> 3-Amino-2-oxopropyl phosphate. 2-Amino-3-oxo-4-phosphonooxybutyrate <=> 3-Amino-2-oxopropyl phosphate + CO2 (R07406, EC 1.1.1.262). Catalysed by 4-hydroxythreonine-4-phosphate dehydrogenase: pdxA.
6) 3-Amino-2-oxopropyl phosphate <=> Pyridoxine phosphate. 3-Amino-2-oxopropyl phosphate + 1-Deoxy-D-xylulose 5-phosphate <=> Pyridoxine phosphate + Orthophosphate + 2 H2O (R05838, EC 2.6.99.2). Catalysed by pyridoxine 5-phosphate synthase: AL522_18595.
7) Pyridoxine phosphate <=> Pyridoxal phosphate. Pyridoxine phosphate + Oxygen <=> Hydrogen peroxide + Pyridoxal phosphate (R00278, EC 1.4.3.5). Catalysed by pyridoxamine 5'-phosphate oxidase: AL522_03285, pdxH (AL522_13375).

## Reaction sequence 26
1) UDP <=> dUDP. Reaction R02018 (AL522_17465, AL522_18995, AL522_17470, nrdF), as in step 7 of reaction sequence 19.
2) dUDP <=> dUTP. Reaction R02331 (AL522_18455), as in step 8 of reaction sequence 19.
3) dUTP <=> dUMP. dUTP + H2O <=> dUMP + Diphosphate (R02100, EC 3.6.1.23). Catalysed by dUTP diphosphatase: AL522_04115.
4) dUMP <=> dTMP. dUMP + 5,10-Methylenetetrahydrofolate <=> Dihydrofolate + dTMP (R02101, EC 2.1.1.45). Catalysed by thymidylate synthase: AL522_19660. Alternatively: 5,10-Methylenetetrahydrofolate + dUMP + NADPH + H+ <=> Tetrahydrofolate + dTMP + NADP+ (R06613, EC 2.1.1.148). Catalysed by thymidylate synthase (FAD): thyX (AL522_18775).
5) dTMP <=> dTDP. ATP + dTMP <=> ADP + dTDP (R02094, EC 2.7.4.9). Catalysed by dTMP kinase: AL522_11840.
6) dTDP <=> dTTP. ATP + dTDP <=> ADP + dTTP (R02093, EC 2.7.4.6). Catalysed by nucleoside-diphosphate kinase: AL522_18455.

## Reaction sequence 27
1) D-Fructose 6-phosphate <=> D-Glucosamine 6-phosphate. L-Glutamine + D-Fructose 6-phosphate <=> L-Glutamate + D-Glucosamine 6-phosphate (R00768, EC 2.6.1.16). Catalysed by glutamine---fructose-6-phosphate transaminase (isomerizing): glmS (AL522_04475).
2) D-Glucosamine 6-phosphate <=> alpha-D-Glucosamine 1-phosphate. alpha-D-Glucosamine 1-phosphate <=> D-Glucosamine 6-phosphate (R02060, EC 5.4.2.10). Catalysed by phosphoglucosamine mutase: AL522_06495.
3) alpha-D-Glucosamine 1-phosphate <=> N-Acetyl-alpha-D-glucosamine 1-phosphate. Acetyl-CoA + alpha-D-Glucosamine 1-phosphate <=> CoA + N-Acetyl-alpha-D-glucosamine 1-phosphate (R05332, EC 2.3.1.157). Catalysed by bifunctional UDP-N-acetylglucosamine pyrophosphorylase / glucosamine-1-phosphate N-acetyltransferase: glmU (AL522_04470).
4) N-Acetyl-alpha-D-glucosamine 1-phosphate <=> UDP-N-acetyl-alpha-D-glucosamine. UTP + N-Acetyl-alpha-D-glucosamine 1-phosphate <=> Diphosphate + UDP-N-acetyl-alpha-D-glucosamine (R00416, EC 2.7.7.23). Catalysed by bifunctional UDP-N-acetylglucosamine pyrophosphorylase / glucosamine-1-phosphate N-acetyltransferase: glmU.
5) UDP-N-acetyl-alpha-D-glucosamine <=> UDP-N-acetyl-3-(1-carboxyvinyl)-D-glucosamine. Phosphoenolpyruvate + UDP-N-acetyl-alpha-D-glucosamine <=> UDP-N-acetyl-3-(1-carboxyvinyl)-D-glucosamine + Orthophosphate (R00660, EC 2.5.1.7). Catalysed by UDP-N-acetylglucosamine 1-carboxyvinyltransferase: murA (AL522_06365).
6) UDP-N-acetyl-3-(1-carboxyvinyl)-D-glucosamine <=> UDP-N-acetylmuramate. UDP-N-acetylmuramate + NAD+ <=> UDP-N-acetyl-3-(1-carboxyvinyl)-D-glucosamine + NADH + H+ (R03191, EC 1.3.1.98). Catalysed by UDP-N-acetylmuramate dehydrogenase: AL522_05385. Alternatively: UDP-N-acetylmuramate + NADP+ <=> UDP-N-acetyl-3-(1-carboxyvinyl)-D-glucosamine + NADPH + H+ (R03192, EC 1.3.1.98). Catalysed by UDP-N-acetylmuramate dehydrogenase: AL522_05385.

## Reaction sequence 28
1) Chorismate <=> Anthranilate. Chorismate + Ammonia <=> Anthranilate + Pyruvate + H2O (R00985, EC 4.1.3.27). Catalysed by anthranilate synthase component I: AL522_14745; anthranilate synthase component II: AL522_14750. Alternatively: Chorismate + L-Glutamine <=> Anthranilate + Pyruvate + L-Glutamate (R00986, EC 4.1.3.27). Catalysed by anthranilate synthase component I: AL522_14745; anthranilate synthase component II: AL522_14750.
2) Anthranilate <=> N-(5-Phospho-D-ribosyl)anthranilate. N-(5-Phospho-D-ribosyl)anthranilate + Diphosphate <=> Anthranilate + 5-Phospho-alpha-D-ribose 1-diphosphate (R01073, EC 2.4.2.18). Catalysed by anthranilate phosphoribosyltransferase: trpD (AL522_14755).
3) N-(5-Phospho-D-ribosyl)anthranilate <=> 1-(2-Carboxyphenylamino)-1-deoxy-D-ribulose 5-phosphate (R03509, EC 5.3.1.24). Catalysed by indole-3-glycerol phosphate synthase / phosphoribosylanthranilate isomerase: AL522_14760.
4) 1-(2-Carboxyphenylamino)-1-deoxy-D-ribulose 5-phosphate <=> Indoleglycerol phosphate. 1-(2-Carboxyphenylamino)-1-deoxy-D-ribulose 5-phosphate <=> Indoleglycerol phosphate + CO2 + H2O (R03508, EC 4.1.1.48). Catalysed by indole-3-glycerol phosphate synthase / phosphoribosylanthranilate isomerase: AL522_14760.
5) Indoleglycerol phosphate <=> L-Tryptophan. L-Serine + Indoleglycerol phosphate <=> L-Tryptophan + D-Glyceraldehyde 3-phosphate + H2O (R02722, EC 4.2.1.20). Catalysed by tryptophan synthase alpha chain: AL522_14770; tryptophan synthase beta chain: trpB (AL522_14765).

## Reaction sequence 29
1) L-Glutamine <=> Carbamoyl phosphate. 2 ATP + L-Glutamine + HCO3- + H2O <=> 2 ADP + Orthophosphate + L-Glutamate + Carbamoyl phosphate (R00575, EC 6.3.5.5). Catalysed by carbamoyl-phosphate synthase large subunit: carB (AL522_07395); carbamoyl-phosphate synthase small subunit: AL522_07390.
2) Carbamoyl phosphate <=> N-Carbamoyl-L-aspartate. Carbamoyl phosphate + L-Aspartate <=> Orthophosphate + N-Carbamoyl-L-aspartate (R01397, EC 2.1.3.2). Catalysed by aspartate carbamoyltransferase catalytic subunit: AL522_06685; aspartate carbamoyltransferase regulatory subunit: AL522_06680.
3) N-Carbamoyl-L-aspartate <=> (S)-Dihydroorotate. (S)-Dihydroorotate + H2O <=> N-Carbamoyl-L-aspartate (R01993, EC 3.5.2.3). Catalysed by dihydroorotase: AL522_11670, AL522_20915.
4) (S)-Dihydroorotate <=> Orotate. (S)-Dihydroorotate + Quinone <=> Orotate + Hydroquinone (R01868, EC 1.3.5.2). Catalysed by dihydroorotate dehydrogenase: AL522_11115.
5) Orotate + 5-Phospho-alpha-D-ribose 1-diphosphate <=> Orotidine 5'-phosphate. Orotidine 5'-phosphate + Diphosphate <=> Orotate + 5-Phospho-alpha-D-ribose 1-diphosphate (R01870, EC 2.4.2.10). Catalysed by orotate phosphoribosyltransferase: AL522_04125.
6) Orotidine 5'-phosphate <=> UMP. Orotidine 5'-phosphate <=> UMP + CO2 (R00965, EC 4.1.1.23). Catalysed by orotidine-5'-phosphate decarboxylase: AL522_14665.

## Reaction sequence 30
1) Acetyl-CoA + Oxaloacetate <=> Citrate. Reaction R00351 (gltA), as in step 1 of reaction sequence 3.
2) Citrate <=> cis-Aconitate. Reaction R01325 (acnA, acnB), as in step 2 of reaction sequence 3.
3) cis-Aconitate <=> Isocitrate. Reaction R01900 (acnA, acnB), as in step 2 of reaction sequence 3.
4) Isocitrate <=> Glyoxylate. Isocitrate <=> Succinate + Glyoxylate (R00479, EC 4.1.3.1). Catalysed by isocitrate/methylisocitrate lyase: AL522_05570.
5) Acetyl-CoA + Glyoxylate <=> (S)-Malate. (S)-Malate + CoA <=> Acetyl-CoA + H2O + Glyoxylate (R00472, EC 2.3.3.9). Catalysed by malate synthase: AL522_05565.
6) (S)-Malate <=> Oxaloacetate. Reaction R00342 (AL522_21200), as in step 10 of reaction sequence 3.

## Reaction sequence 31 (genes listed for only part of it)
1) Geranylgeranyl diphosphate <=> Prephytoene diphosphate. 2 Geranylgeranyl diphosphate <=> Diphosphate + Prephytoene diphosphate (R02065, EC 2.5.1.32). Catalysed by 15-cis-phytoene synthase: AL522_02530.
2) Prephytoene diphosphate <=> 15-cis-Phytoene. Prephytoene diphosphate <=> Diphosphate + 15-cis-Phytoene (R04218, EC 2.5.1.32). Catalysed by 15-cis-phytoene synthase: AL522_02530.
3) 15-cis-Phytoene <=> 15,9'-dicis-Phytofluene. Reaction R09653. No gene is listed for this step.
4) 15,9'-dicis-Phytofluene <=> 9,15,9'-tricis-zeta-Carotene. Reaction R09654. No gene is listed for this step.
5) 9,15,9'-tricis-zeta-Carotene <=> 9,9'-dicis-zeta-Carotene. Reaction R09655. No gene is listed for this step.
6) 9,9'-dicis-zeta-Carotene <=> 7,9,9'-tricis-Neurosporene. Reaction R09656. No gene is listed for this step.
7) 7,9,9'-tricis-Neurosporene <=> 7,9,7',9'-tetracis-Lycopene. Reaction R09658. No gene is listed for this step.
8) 7,9,7',9'-tetracis-Lycopene <=> Lycopene. Reaction R07512. No gene is listed for this step.
9) From the product of step 2: 15-cis-Phytoene <=> all-trans-Phytofluene. 15-cis-Phytoene + Acceptor <=> all-trans-Phytofluene + Reduced acceptor (R09692, EC 1.3.99.28, 1.3.99.29, 1.3.99.31). Catalysed by phytoene desaturase: AL522_02525.
10) all-trans-Phytofluene <=> all-trans-zeta-Carotene. all-trans-Phytofluene + Acceptor <=> all-trans-zeta-Carotene + Reduced acceptor (R04787, EC 1.3.99.28, 1.3.99.29, 1.3.99.31). Catalysed by phytoene desaturase: AL522_02525.
11) all-trans-zeta-Carotene <=> all-trans-Neurosporene. all-trans-zeta-Carotene + Reduced acceptor + Oxygen <=> all-trans-Neurosporene + 2 H2O + Acceptor (R04798, EC 1.3.99.26, 1.3.99.28, 1.3.99.31). Catalysed by phytoene desaturase: AL522_02525.
12) all-trans-Neurosporene <=> Lycopene. all-trans-Neurosporene + Reduced acceptor + Oxygen <=> Lycopene + Acceptor + 2 H2O (R04800, EC 1.3.99.26, 1.3.99.31). Catalysed by phytoene desaturase: AL522_02525.

## Reaction sequence 32
1) UDP-glucose <=> UDP-glucuronate. UDP-glucose + H2O + 2 NAD+ <=> UDP-glucuronate + 2 NADH + 2 H+ (R00286, EC 1.1.1.22). Catalysed by UDPglucose 6-dehydrogenase: AL522_14895.
2) UDP-glucuronate <=> UDP-L-Ara4O. UDP-glucuronate + NAD+ <=> UDP-L-Ara4O + CO2 + NADH + H+ (R07658, EC 1.1.1.305). Catalysed by UDP-4-amino-4-deoxy-L-arabinose formyltransferase / UDP-glucuronic acid dehydrogenase (UDP-4-keto-hexauronic acid decarboxylating): AL522_03075.
3) UDP-L-Ara4O <=> UDP-L-Ara4N. UDP-L-Ara4O + L-Glutamate <=> UDP-L-Ara4N + 2-Oxoglutarate (R07659, EC 2.6.1.87). Catalysed by UDP-4-amino-4-deoxy-L-arabinose-oxoglutarate aminotransferase: AL522_03085.
4) UDP-L-Ara4N <=> UDP-L-Ara4FN. 10-Formyltetrahydrofolate + UDP-L-Ara4N <=> Tetrahydrofolate + UDP-L-Ara4FN (R07660, EC 2.1.2.13). Catalysed by UDP-4-amino-4-deoxy-L-arabinose formyltransferase / UDP-glucuronic acid dehydrogenase (UDP-4-keto-hexauronic acid decarboxylating): AL522_03075.
5) UDP-L-Ara4FN <=> Undecaprenyl phosphate alpha-L-Ara4FN. UDP-L-Ara4FN + di-trans,poly-cis-Undecaprenyl phosphate <=> Undecaprenyl phosphate alpha-L-Ara4FN + UDP (R07661, EC 2.4.2.53). Catalysed by undecaprenyl-phosphate 4-deoxy-4-formamido-L-arabinose transferase: AL522_03080.
6) Undecaprenyl phosphate alpha-L-Ara4FN <=> Undecaprenyl phosphate alpha-L-Ara4N. Undecaprenyl phosphate alpha-L-Ara4FN + H2O <=> Undecaprenyl phosphate alpha-L-Ara4N + Formate (R07662, EC 3.5.1.-). Catalysed by undecaprenyl phosphate-alpha-L-ara4FN deformylase: AL522_03070.

## Reaction sequence 33
1) D-Glucose 1-phosphate <=> ADP-glucose. ATP + D-Glucose 1-phosphate <=> Diphosphate + ADP-glucose (R00948, EC 2.7.7.27). Catalysed by glucose-1-phosphate adenylyltransferase: glgC (AL522_22045).
2) ADP-glucose <=> Amylose. ADP-glucose + Amylose <=> ADP + Amylose (R02421, EC 2.4.1.21). Catalysed by starch synthase: AL522_22040.
3) Amylose <=> Starch (R02110, EC 2.4.1.18). Catalysed by 1,4-alpha-glucan branching enzyme: AL522_22055.
4) Starch <=> Maltodextrin. Starch + n H2O <=> (n+1) Maltodextrin (R11261, EC 3.2.1.68). Catalysed by isoamylase: glgX (AL522_13245).
5) Maltodextrin <=> 1-alpha-D-[(1->4)-alpha-D-Glucosyl](n-1)-alpha-D-glucopyranoside (R01824, EC 5.4.99.15). Catalysed by (1->4)-alpha-D-glucan 1-alpha-D-glucosylmutase: treY (AL522_13250).
6) 1-alpha-D-[(1->4)-alpha-D-Glucosyl](n-1)-alpha-D-glucopyranoside <=> alpha,alpha-Trehalose. 1-alpha-D-[(1->4)-alpha-D-Glucosyl](n-1)-alpha-D-glucopyranoside + H2O <=> alpha,alpha-Trehalose + Maltodextrin (R11256, EC 3.2.1.141). Catalysed by maltooligosyltrehalose trehalohydrolase: treZ (AL522_13255).

## Reaction sequence 34 (genes listed for only part of it)
1) AMP <=> IMP. Reaction R00181. No gene is listed for this step.
2) IMP <=> Inosine. IMP + H2O <=> Inosine + Orthophosphate (R01126, EC 3.1.3.5, 3.1.3.-). Catalysed by 5'-nucleotidase: AL522_09910; 5'/3'-nucleotidase: AL522_19310; 5'-nucleotidase / UDP-sugar diphosphatase: ushA (AL522_09430); GMP/IMP 5'-nucleotidase: AL522_21890.
3) From the substrate of step 1: AMP <=> Adenosine. AMP + H2O <=> Adenosine + Orthophosphate (R00183, EC 3.1.3.5). Catalysed by 5'-nucleotidase: AL522_09910; 5'/3'-nucleotidase: AL522_19310; 5'-nucleotidase / UDP-sugar diphosphatase: ushA.
4) Adenosine <=> Inosine. Adenosine + H2O <=> Inosine + Ammonia (R01560, EC 3.5.4.4). Catalysed by adenosine deaminase: AL522_13530; purine-nucleoside/S-methyl-5'-thioadenosine phosphorylase / adenosine deaminase: AL522_19100, AL522_20755.
5) Inosine <=> Hypoxanthine. Inosine + Orthophosphate <=> Hypoxanthine + alpha-D-Ribose 1-phosphate (R01863, EC 2.4.2.1). Catalysed by purine-nucleoside phosphorylase: deoD (AL522_20155); purine-nucleoside/S-methyl-5'-thioadenosine phosphorylase / adenosine deaminase: AL522_19100, AL522_20755; purine/pyrimidine-nucleoside phosphorylase: AL522_08585.
6) Hypoxanthine <=> Xanthine. Hypoxanthine + NAD+ + H2O <=> Xanthine + NADH + H+ (R01768, EC 1.17.1.4). Catalysed by xanthine dehydrogenase YagR molybdenum-binding subunit: AL522_01235; xanthine dehydrogenase YagS FAD-binding subunit: AL522_01230; xanthine dehydrogenase small subunit: xdhA (AL522_14110); xanthine dehydrogenase large subunit: xdhB (AL522_14105); xanthine dehydrogenase YagT iron-sulfur-binding subunit: AL522_01225.
7) Xanthine <=> Urate. Xanthine + NAD+ + H2O <=> Urate + NADH + H+ (R02103, EC 1.17.1.4). Catalysed by xanthine dehydrogenase YagR molybdenum-binding subunit: AL522_01235; xanthine dehydrogenase YagS FAD-binding subunit: AL522_01230; xanthine dehydrogenase small subunit: xdhA; xanthine dehydrogenase large subunit: xdhB; xanthine dehydrogenase YagT iron-sulfur-binding subunit: AL522_01225.

## Reaction sequence 35
1) L-Glutamate <=> N-Acetyl-L-glutamate. Acetyl-CoA + L-Glutamate <=> CoA + N-Acetyl-L-glutamate (R00259, EC 2.3.1.1). Catalysed by amino-acid N-acetyltransferase: AL522_19615.
2) N-Acetyl-L-glutamate <=> N-Acetyl-L-glutamate 5-phosphate. ATP + N-Acetyl-L-glutamate <=> ADP + N-Acetyl-L-glutamate 5-phosphate (R02649, EC 2.7.2.8). Catalysed by acetylglutamate kinase: argB (AL522_03815).

Name of this pathway: Metabolic pathways - Pantoea vagans FDAARGOS_160
KEGG pathway pagg01100
